Histidine Metabolism in an organism or community that the file does not name
Subsystem of workspaceTestingODEs (franciscozorrilla/Chalmers-iGEM2018), a genome-scale metabolic model of an organism or community that the file does not name. It holds 10 reactions.

1. ATP phosphoribosyltransferase, EC 2.4.2.17
   ATP + 5-Phospho-alpha-D-ribose 1-diphosphate → Diphosphate + 1-(5-Phosphoribosyl)-ATP  (c_bth)

2. phosphoribosyl-ATP pyrophosphatase, EC 3.6.1.31
   H2O + 1-(5-Phosphoribosyl)-ATP → Diphosphate + 1-(5-Phosphoribosyl)-AMP  (c_bth)

3. phosphoribosyl-AMP cyclohydrolase, EC 3.5.4.19
   H2O + 1-(5-Phosphoribosyl)-AMP → 1-(5-Phosphoribosyl)-5-[(5-phosphoribosylamino)methylideneamino]imidazole-4-carboxamide  (c_bth)

4. 1-(5-phosphoribosyl)-5-[(5-phosphoribosylamino)methylideneamino)imidazole-4-carboxamide isomerase, EC 5.3.1.16
   1-(5-Phosphoribosyl)-5-[(5-phosphoribosylamino)methylideneamino]imidazole-4-carboxamide ⇌ 5-[(5-phospho-1-deoxyribulos-1-ylamino)methylideneamino]-1-(5-phosphoribosyl)imidazole-4-carboxamide  (c_bth)

5. Imidazole-glycerol-3-phosphate synthase, EC 2.4.2.-, 4.1.3.-, 4.3.2.
   L-Glutamine + 5-[(5-phospho-1-deoxyribulos-1-ylamino)methylideneamino]-1-(5-phosphoribosyl)imidazole-4-carboxamide → 5-Amino-1-(5-Phospho-D-ribosyl)imidazole-4-carboxamide + D-erythro-1-(Imidazol-4-yl)glycerol 3-phosphate + L-Glutamate  (c_bth)

6. imidazoleglycerol-phosphate dehydratase, EC 4.2.1.19
   D-erythro-1-(Imidazol-4-yl)glycerol 3-phosphate → H2O + 3-(Imidazol-4-yl)-2-oxopropyl phosphate  (c_bth)

7. histidinol-phosphate transaminase, EC 2.6.1.9
   L-Glutamate + 3-(Imidazol-4-yl)-2-oxopropyl phosphate → 2-Oxoglutarate + L-Histidinol phosphate  (c_bth)

8. histidinol-phosphatase, EC 3.1.3.15
   H2O + L-Histidinol phosphate → L-Histidinol + Phosphate  (c_bth)

9. histidinol dehydrogenase, EC 1.1.1.23
   H2O + L-Histidinol + 2 Nicotinamide adenine dinucleotide → L-Histidine + 2 Nicotinamide adenine dinucleotide - reduced  (c_bth)

10. phosphoribosylpyrophosphate synthetase, EC 2.7.6.1
   AMP + 5-Phospho-alpha-D-ribose 1-diphosphate ⇌ ATP + alpha-D-Ribose 5-phosphate  (c_bth)